blankName (saracardoso/Metabolic_Models): Transport reactions (part 16 of 21)
Organism: Homo sapiens
4034 reactions and 586 genes.

3008. Transport of IleGlnGlu, Extracellular
   H+ [extracellular] + Isolecyl-Glutaminyl-Glutamate [extracellular] -> H+ [cytosol] + Isolecyl-Glutaminyl-Glutamate [cytosol]
   Genes: SLC15A1 or SLC15A2 Closed in the default model.

3009. Transport of IleGlyArg, Extracellular
   H+ [extracellular] + Isolecyl-Glycyl-Arginine [extracellular] -> H+ [cytosol] + Isolecyl-Glycyl-Arginine [cytosol]
   Genes: SLC15A1 or SLC15A2 Closed in the default model.

3010. Transport of IleProLys, Extracellular
   H+ [extracellular] + Isolecyl-Prolyl-Lysine [extracellular] -> H+ [cytosol] + Isolecyl-Prolyl-Lysine [cytosol]
   Genes: SLC15A1 or SLC15A2 Closed in the default model.

3011. Transport of IleSerArg, Extracellular
   H+ [extracellular] + Isolecyl-Seryl-Arginine [extracellular] -> H+ [cytosol] + Isolecyl-Seryl-Arginine [cytosol]
   Genes: SLC15A1 or SLC15A2 Closed in the default model.

3012. Transport of IleTrptyr, Extracellular
   H+ [extracellular] + Isolecyl-Tryptophanyl-Tyrosine [extracellular] -> H+ [cytosol] + Isolecyl-Tryptophanyl-Tyrosine [cytosol]
   Genes: SLC15A1 or SLC15A2 Closed in the default model.

3013. Transport of LeuAlaArg, Extracellular
   H+ [extracellular] + Leucyl-Alanyl-Arginine [extracellular] -> H+ [cytosol] + Leucyl-Alanyl-Arginine [cytosol]
   Genes: SLC15A1 or SLC15A2 Closed in the default model.

3014. Transport of LeuAsnAsp, Extracellular
   H+ [extracellular] + Leucyl-Asparaginyl-Aspartate [extracellular] -> H+ [cytosol] + Leucyl-Asparaginyl-Aspartate [cytosol]
   Genes: SLC15A1 or SLC15A2 Closed in the default model.

3015. Transport of LeuAspLys, Extracellular
   H+ [extracellular] + Leucyl-Aspartyl-Lysine [extracellular] -> H+ [cytosol] + Leucyl-Aspartyl-Lysine [cytosol]
   Genes: SLC15A1 or SLC15A2 Closed in the default model.

3016. Transport of LeuLeuTrp, Extracellular
   H+ [extracellular] + Leucyl-Leucyl-Tryptophan [extracellular] -> H+ [cytosol] + Leucyl-Leucyl-Tryptophan [cytosol]
   Genes: SLC15A1 or SLC15A2 Closed in the default model.

3017. Transport of LeuPro, Extracellular
   H+ [extracellular] + Leucyl-Proline [extracellular] -> H+ [cytosol] + Leucyl-Proline [cytosol]
   Genes: SLC15A1 or SLC15A2 Closed in the default model.

3018. Transport of LeuProArg, Extracellular
   H+ [extracellular] + Leucyl-Prolyl-Arginine [extracellular] -> H+ [cytosol] + Leucyl-Prolyl-Arginine [cytosol]
   Genes: SLC15A1 or SLC15A2 Closed in the default model.

3019. Transport of LeuSerTrp, Extracellular
   H+ [extracellular] + Leucyl-Seryl-Tryptophan [extracellular] -> H+ [cytosol] + Leucyl-Seryl-Tryptophan [cytosol]
   Genes: SLC15A1 or SLC15A2 Closed in the default model.

3020. Transport of LeuTrp, Extracellular
   H+ [extracellular] + Leucyl-Tryptophan [extracellular] -> H+ [cytosol] + Leucyl-Tryptophan [cytosol]
   Genes: SLC15A1 or SLC15A2 Closed in the default model.

3021. Transport of LeuTrpArg, Extracellular
   H+ [extracellular] + Leucyl-Tryptophanyl-Arginine [extracellular] -> H+ [cytosol] + Leucyl-Tryptophanyl-Arginine [cytosol]
   Genes: SLC15A1 or SLC15A2 Closed in the default model.

3022. Transport of Leutyrtyr, Extracellular
   H+ [extracellular] + Leucyl-Tyrosyl-Tyrosine [extracellular] -> H+ [cytosol] + Leucyl-Tyrosyl-Tyrosine [cytosol]
   Genes: SLC15A1 or SLC15A2 Closed in the default model.

3023. Transport of LeuVal, Extracellular
   H+ [extracellular] + Leucyl-Valine [extracellular] -> H+ [cytosol] + Leucyl-Valine [cytosol]
   Genes: SLC15A1 or SLC15A2 Closed in the default model.

3024. Transport of LysArgLeu, Extracellular
   H+ [extracellular] + Lysyl-Arginyl-Leucine [extracellular] -> H+ [cytosol] + Lysyl-Arginyl-Leucine [cytosol]
   Genes: SLC15A1 or SLC15A2 Closed in the default model.

3025. Transport of LysCysHis, Extracellular
   H+ [extracellular] + Lysyl-Cysteinyl-Histidine [extracellular] -> H+ [cytosol] + Lysyl-Cysteinyl-Histidine [cytosol]
   Genes: SLC15A1 or SLC15A2 Closed in the default model.

3026. Transport of LysGlnPhe, Extracellular
   H+ [extracellular] + Lysyl-Glutaminyl-Phenylalanine [extracellular] -> H+ [cytosol] + Lysyl-Glutaminyl-Phenylalanine [cytosol]
   Genes: SLC15A1 or SLC15A2 Closed in the default model.

3027. Transport of LysGluGlu, Extracellular
   H+ [extracellular] + Lysyl-Glutamyl-Glutamate [extracellular] -> H+ [cytosol] + Lysyl-Glutamyl-Glutamate [cytosol]
   Genes: SLC15A1 or SLC15A2 Closed in the default model.

3028. Transport of LysLysLys, Extracellular
   H+ [extracellular] + Lysyl-Lysyl-Lysine [extracellular] -> H+ [cytosol] + Lysyl-Lysyl-Lysine [cytosol]
   Genes: SLC15A1 or SLC15A2 Closed in the default model.

3029. Transport of LysPheIle, Extracellular
   H+ [extracellular] + Lysyl-Phenylalanyl-Isoleucine [extracellular] -> H+ [cytosol] + Lysyl-Phenylalanyl-Isoleucine [cytosol]
   Genes: SLC15A1 or SLC15A2 Closed in the default model.

3030. Transport of LysTrpArg, Extracellular
   H+ [extracellular] + Lysyl-Tryptophanyl-Arginine [extracellular] -> H+ [cytosol] + Lysyl-Tryptophanyl-Arginine [cytosol]
   Genes: SLC15A1 or SLC15A2 Closed in the default model.

3031. Transport of LystyrIle, Extracellular
   H+ [extracellular] + Lysyl-Tyrosyl-Isoleucine [extracellular] -> H+ [cytosol] + Lysyl-Tyrosyl-Isoleucine [cytosol]
   Genes: SLC15A1 or SLC15A2 Closed in the default model.

3032. Transport of LysValPhe, Extracellular
   H+ [extracellular] + Lysyl-Valyl-Phenylalanine [extracellular] -> H+ [cytosol] + Lysyl-Valyl-Phenylalanine [cytosol]
   Genes: SLC15A1 or SLC15A2 Closed in the default model.

3033. Transport of LysValTrp, Extracellular
   H+ [extracellular] + Lysyl-Valyl-Tryptophan [extracellular] -> H+ [cytosol] + Lysyl-Valyl-Tryptophan [cytosol]
   Genes: SLC15A1 or SLC15A2 Closed in the default model.

3034. Transport of MetArgLeu, Extracellular
   H+ [extracellular] + Methionyl-Arginyl-Leucine [extracellular] -> H+ [cytosol] + Methionyl-Arginyl-Leucine [cytosol]
   Genes: SLC15A1 or SLC15A2 Closed in the default model.

3035. Transport of MetAsntyr, Extracellular
   H+ [extracellular] + Methionyl-Asparaginyl-Tyrosine [extracellular] -> H+ [cytosol] + Methionyl-Asparaginyl-Tyrosine [cytosol]
   Genes: SLC15A1 or SLC15A2 Closed in the default model.

3036. Transport of MetGlntyr, Extracellular
   H+ [extracellular] + Methionyl-Glutaminyl-Tyrosine [extracellular] -> H+ [cytosol] + Methionyl-Glutaminyl-Tyrosine [cytosol]
   Genes: SLC15A1 or SLC15A2 Closed in the default model.

3037. Transport of MetGlyArg, Extracellular
   H+ [extracellular] + Methionyl-Glycyl-Arginine [extracellular] -> H+ [cytosol] + Methionyl-Glycyl-Arginine [cytosol]
   Genes: SLC15A1 or SLC15A2 Closed in the default model.

3038. Transport of MetHisLys, Extracellular
   H+ [extracellular] + Methionyl-Histidyl-Lysine [extracellular] -> H+ [cytosol] + Methionyl-Histidyl-Lysine [cytosol]
   Genes: SLC15A1 or SLC15A2 Closed in the default model.

3039. Transport of MetMetIle, Extracellular
   H+ [extracellular] + Methionyl-Methionyl-Isoleucine [extracellular] -> H+ [cytosol] + Methionyl-Methionyl-Isoleucine [cytosol]
   Genes: SLC15A1 or SLC15A2 Closed in the default model.

3040. Transport of MetPheArg, Extracellular
   H+ [extracellular] + Methionyl-Phenylalanyl-Arginine [extracellular] -> H+ [cytosol] + Methionyl-Phenylalanyl-Arginine [cytosol]
   Genes: SLC15A1 or SLC15A2 Closed in the default model.

3041. Transport of MetTrpPhe, Extracellular
   H+ [extracellular] + Methionyl-Tryptophanyl-Phenylalanine [extracellular] -> H+ [cytosol] + Methionyl-Tryptophanyl-Phenylalanine [cytosol]
   Genes: SLC15A1 or SLC15A2 Closed in the default model.

3042. Transport of PheAsnMet, Extracellular
   H+ [extracellular] + Phenylalanyl-Asparaginyl-Methionine [extracellular] -> H+ [cytosol] + Phenylalanyl-Asparaginyl-Methionine [cytosol]
   Genes: SLC15A1 or SLC15A2 Closed in the default model.

3043. Transport of PheAsp, Extracellular
   H+ [extracellular] + Phenylalanyl-Aspartate [extracellular] -> H+ [cytosol] + Phenylalanyl-Aspartate [cytosol]
   Genes: SLC15A1 or SLC15A2 Closed in the default model.

3044. Transport of PheGlnPhe, Extracellular
   H+ [extracellular] + Phenylalanyl-Glutaminyl-Phenylalanine [extracellular] -> H+ [cytosol] + Phenylalanyl-Glutaminyl-Phenylalanine [cytosol]
   Genes: SLC15A1 or SLC15A2 Closed in the default model.

3045. Transport of PheLeu, Extracellular
   H+ [extracellular] + Phenylalanyl-Leucine [extracellular] -> H+ [cytosol] + Phenylalanyl-Leucine [cytosol]
   Genes: SLC15A1 or SLC15A2 Closed in the default model.

3046. Transport of PheLeuAsp, Extracellular
   H+ [extracellular] + Phenylalanyl-Leucyl-Aspartate [extracellular] -> H+ [cytosol] + Phenylalanyl-Leucyl-Aspartate [cytosol]
   Genes: SLC15A1 or SLC15A2 Closed in the default model.

3047. Transport of PheLeuHis, Extracellular
   H+ [extracellular] + Phenylalanyl-Leucyl-Histidine [extracellular] -> H+ [cytosol] + Phenylalanyl-Leucyl-Histidine [cytosol]
   Genes: SLC15A1 or SLC15A2 Closed in the default model.

3048. Transport of PheLysAla, Extracellular
   H+ [extracellular] + Phenylalanyl-Lysyl-Alanine [extracellular] -> H+ [cytosol] + Phenylalanyl-Lysyl-Alanine [cytosol]
   Genes: SLC15A1 or SLC15A2 Closed in the default model.

3049. Transport of PheLysPro, Extracellular
   H+ [extracellular] + Phenylalanyl-Lysyl-Proline [extracellular] -> H+ [cytosol] + Phenylalanyl-Lysyl-Proline [cytosol]
   Genes: SLC15A1 or SLC15A2 Closed in the default model.

3050. Transport of PhePhe, Extracellular
   H+ [extracellular] + Phenylalanyl-Phenylalanine [extracellular] -> H+ [cytosol] + Phenylalanyl-Phenylalanine [cytosol]
   Genes: SLC15A1 or SLC15A2 Closed in the default model.

3051. Transport of PhePheAsn, Extracellular
   H+ [extracellular] + Phenylalanyl-Phenylalaninyl-Asparagine [extracellular] -> H+ [cytosol] + Phenylalanyl-Phenylalaninyl-Asparagine [cytosol]
   Genes: SLC15A1 or SLC15A2 Closed in the default model.

3052. Transport of PhePheThr, Extracellular
   H+ [extracellular] + Phenylalanyl-Phenylalaninyl-Threonine [extracellular] -> H+ [cytosol] + Phenylalanyl-Phenylalaninyl-Threonine [cytosol]
   Genes: SLC15A1 or SLC15A2 Closed in the default model.

3053. Transport of PheProArg, Extracellular
   H+ [extracellular] + Phenylalanyl-Prolyl-Arginine [extracellular] -> H+ [cytosol] + Phenylalanyl-Prolyl-Arginine [cytosol]
   Genes: SLC15A1 or SLC15A2 Closed in the default model.

3054. Transport of PheSerTrp, Extracellular
   H+ [extracellular] + Phenylalanyl-Seryl-Tryptophan [extracellular] -> H+ [cytosol] + Phenylalanyl-Seryl-Tryptophan [cytosol]
   Genes: SLC15A1 or SLC15A2 Closed in the default model.

3055. Transport of PheThrLys, Extracellular
   H+ [extracellular] + Phenylalanyl-Threonyl-Lysine [extracellular] -> H+ [cytosol] + Phenylalanyl-Threonyl-Lysine [cytosol]
   Genes: SLC15A1 or SLC15A2 Closed in the default model.

3056. Transport of PheTrpLeu, Extracellular
   H+ [extracellular] + Phenylalanyl-Tryptophanyl-Leucine [extracellular] -> H+ [cytosol] + Phenylalanyl-Tryptophanyl-Leucine [cytosol]
   Genes: SLC15A1 or SLC15A2 Closed in the default model.

3057. Transport of Phetyr, Extracellular
   H+ [extracellular] + Phenylalanyl-Tyrosine [extracellular] -> H+ [cytosol] + Phenylalanyl-Tyrosine [cytosol]
   Genes: SLC15A1 or SLC15A2 Closed in the default model.

3058. Transport of PhetyrGln, Extracellular
   H+ [extracellular] + Phenylalanyl-Tyrosinyl-Glutamine [extracellular] -> H+ [cytosol] + Phenylalanyl-Tyrosinyl-Glutamine [cytosol]
   Genes: SLC15A1 or SLC15A2 Closed in the default model.

3059. Transport of PhetyrLys, Extracellular
   H+ [extracellular] + Phenylalanyl-Tyrosinyl-Lysine [extracellular] -> H+ [cytosol] + Phenylalanyl-Tyrosinyl-Lysine [cytosol]
   Genes: SLC15A1 or SLC15A2 Closed in the default model.

3060. Transport of ProArgAsp, Extracellular
   H+ [extracellular] + Prolyl-Arginyl-Aspartate [extracellular] -> H+ [cytosol] + Prolyl-Arginyl-Aspartate [cytosol]
   Genes: SLC15A1 or SLC15A2 Closed in the default model.

3061. Transport of ProArgCys, Extracellular
   H+ [extracellular] + Prolyl-Arginyl-Cysteine [extracellular] -> H+ [cytosol] + Prolyl-Arginyl-Cysteine [cytosol]
   Genes: SLC15A1 or SLC15A2 Closed in the default model.

3062. Transport of ProAsnCys, Extracellular
   H+ [extracellular] + Prolyl-Asparaginyl-Cysteine [extracellular] -> H+ [cytosol] + Prolyl-Asparaginyl-Cysteine [cytosol]
   Genes: SLC15A1 or SLC15A2 Closed in the default model.

3063. Transport of ProCys, Extracellular
   H+ [extracellular] + Prolyl-Cysteine [extracellular] -> H+ [cytosol] + Prolyl-Cysteine [cytosol]
   Genes: SLC15A1 or SLC15A2 Closed in the default model.

3064. Transport of ProGlnPro, Extracellular
   H+ [extracellular] + Prolyl-Glutaminyl-Proline [extracellular] -> H+ [cytosol] + Prolyl-Glutaminyl-Proline [cytosol]
   Genes: SLC15A1 or SLC15A2 Closed in the default model.

3065. Transport of ProGluLys, Extracellular
   H+ [extracellular] + Prolyl-Glutamatsyl-Lysine [extracellular] -> H+ [cytosol] + Prolyl-Glutamatsyl-Lysine [cytosol]
   Genes: SLC15A1 or SLC15A2 Closed in the default model.

3066. Transport of ProHis, Extracellular
   H+ [extracellular] + Prolyl-Histidine [extracellular] -> H+ [cytosol] + Prolyl-Histidine [cytosol]
   Genes: SLC15A1 or SLC15A2 Closed in the default model.

3067. Transport of ProHistyr, Extracellular
   H+ [extracellular] + Prolyl-Histidyl-Tyrosine [extracellular] <-> H+ [cytosol] + Prolyl-Histidyl-Tyrosine [cytosol]
   Genes: SLC15A1 or SLC15A2

3068. Transport of ProLeuArg, Extracellular
   H+ [extracellular] + Prolyl-Leucyl-Arginine [extracellular] -> H+ [cytosol] + Prolyl-Leucyl-Arginine [cytosol]
   Genes: SLC15A1 or SLC15A2 Closed in the default model.

3069. Transport of ProLysPro, Extracellular
   H+ [extracellular] + Prolyl-Lysyl-Proline [extracellular] -> H+ [cytosol] + Prolyl-Lysyl-Proline [cytosol]
   Genes: SLC15A1 or SLC15A2 Closed in the default model.

3070. Transport of ProPhe, Extracellular
   H+ [extracellular] + Prolyl-Phenylalanine [extracellular] -> H+ [cytosol] + Prolyl-Phenylalanine [cytosol]
   Genes: SLC15A1 or SLC15A2 Closed in the default model.

3071. Transport of ProProArg, Extracellular
   H+ [extracellular] + Prolyl-Prolyl-Arginine [extracellular] -> H+ [cytosol] + Prolyl-Prolyl-Arginine [cytosol]
   Genes: SLC15A1 or SLC15A2 Closed in the default model.

3072. Transport of ProProPro, Extracellular
   H+ [extracellular] + Prolyl-Prolyl-Proline [extracellular] -> H+ [cytosol] + Prolyl-Prolyl-Proline [cytosol]
   Genes: SLC15A1 or SLC15A2 Closed in the default model.

3073. Transport of ProTrpLys, Extracellular
   H+ [extracellular] + Prolyl-Tryptophanyl-Lysine [extracellular] -> H+ [cytosol] + Prolyl-Tryptophanyl-Lysine [cytosol]
   Genes: SLC15A1 or SLC15A2 Closed in the default model.

3074. Transport of ProTrpThr, Extracellular
   H+ [extracellular] + Prolyl-Tryptophanyl-Threonine [extracellular] -> H+ [cytosol] + Prolyl-Tryptophanyl-Threonine [cytosol]
   Genes: SLC15A1 or SLC15A2 Closed in the default model.

3075. Transport of ProValGln, Extracellular
   H+ [extracellular] + Prolyl-Valyl-Glutamine [extracellular] -> H+ [cytosol] + Prolyl-Valyl-Glutamine [cytosol]
   Genes: SLC15A1 or SLC15A2 Closed in the default model.

3076. Transport of SerArgAla, Extracellular
   H+ [extracellular] + Seryl-Arginyl-Alanine [extracellular] -> H+ [cytosol] + Seryl-Arginyl-Alanine [cytosol]
   Genes: SLC15A1 or SLC15A2 Closed in the default model.

3077. Transport of SerArgTrp, Extracellular
   H+ [extracellular] + Seryl-Arginyl-Tryptophan [extracellular] -> H+ [cytosol] + Seryl-Arginyl-Tryptophan [cytosol]
   Genes: SLC15A1 or SLC15A2 Closed in the default model.

3078. Transport of SerCysArg, Extracellular
   H+ [extracellular] + Seryl-Cysteinyl-Arginine [extracellular] -> H+ [cytosol] + Seryl-Cysteinyl-Arginine [cytosol]
   Genes: SLC15A1 or SLC15A2 Closed in the default model.

3079. Transport of SerGlyGlu, Extracellular
   H+ [extracellular] + Seryl-Glycyl-Glutamate [extracellular] -> H+ [cytosol] + Seryl-Glycyl-Glutamate [cytosol]
   Genes: SLC15A1 or SLC15A2 Closed in the default model.

3080. Transport of SerLysHis, Extracellular
   H+ [extracellular] + Seryl-Lysyl-Histidine [extracellular] -> H+ [cytosol] + Seryl-Lysyl-Histidine [cytosol]
   Genes: SLC15A1 or SLC15A2 Closed in the default model.

3081. Transport of SerPheLys, Extracellular
   H+ [extracellular] + Seryl-Phenylalanyl-Lysine [extracellular] -> H+ [cytosol] + Seryl-Phenylalanyl-Lysine [cytosol]
   Genes: SLC15A1 or SLC15A2 Closed in the default model.

3082. Transport of SerTrpHis, Extracellular
   H+ [extracellular] + Seryl-Tryptophanyl-Histidine [extracellular] -> H+ [cytosol] + Seryl-Tryptophanyl-Histidine [cytosol]
   Genes: SLC15A1 or SLC15A2 Closed in the default model.

3083. Transport of ThrArgtyr, Extracellular
   H+ [extracellular] + Threonyl-Arginyl-Tyrosine [extracellular] -> H+ [cytosol] + Threonyl-Arginyl-Tyrosine [cytosol]
   Genes: SLC15A1 or SLC15A2 Closed in the default model.

3084. Transport of ThrAsntyr, Extracellular
   H+ [extracellular] + Threonyl-Asparaginyl-Tyrosine [extracellular] -> H+ [cytosol] + Threonyl-Asparaginyl-Tyrosine [cytosol]
   Genes: SLC15A1 or SLC15A2 Closed in the default model.

3085. Transport of ThrGlnGlu, Extracellular
   H+ [extracellular] + Threonyl-Glutaminyl-Glutamate [extracellular] -> H+ [cytosol] + Threonyl-Glutaminyl-Glutamate [cytosol]
   Genes: SLC15A1 or SLC15A2 Closed in the default model.

3086. Transport of ThrGlntyr, Extracellular
   H+ [extracellular] + Threonyl-Glutaminyl-Tyrosine [extracellular] -> H+ [cytosol] + Threonyl-Glutaminyl-Tyrosine [cytosol]
   Genes: SLC15A1 or SLC15A2 Closed in the default model.

3087. Transport of ThrHisHis, Extracellular
   H+ [extracellular] + Threonyl-Histidinyl-Histidine [extracellular] -> H+ [cytosol] + Threonyl-Histidinyl-Histidine [cytosol]
   Genes: SLC15A1 or SLC15A2 Closed in the default model.

3088. Transport of ThrIleArg, Extracellular
   H+ [extracellular] + Threonyl-Isoleucyl-Arginine [extracellular] -> H+ [cytosol] + Threonyl-Isoleucyl-Arginine [cytosol]
   Genes: SLC15A1 or SLC15A2 Closed in the default model.

3089. Transport of ThrMetArg, Extracellular
   H+ [extracellular] + Threonyl-Methionyl-Arginine [extracellular] -> H+ [cytosol] + Threonyl-Methionyl-Arginine [cytosol]
   Genes: SLC15A1 or SLC15A2 Closed in the default model.

3090. Transport of ThrPheArg, Extracellular
   H+ [extracellular] + Threonyl-Phenylalanyl-Arginine [extracellular] -> H+ [cytosol] + Threonyl-Phenylalanyl-Arginine [cytosol]
   Genes: SLC15A1 or SLC15A2 Closed in the default model.

3091. Transport of ThrSerArg, Extracellular
   H+ [extracellular] + Threonyl-Seryl-Arginine [extracellular] -> H+ [cytosol] + Threonyl-Seryl-Arginine [cytosol]
   Genes: SLC15A1 or SLC15A2 Closed in the default model.

3092. Transport of ThrThrArg, Extracellular
   H+ [extracellular] + Threonyl-Threonyl-Arginine [extracellular] -> H+ [cytosol] + Threonyl-Threonyl-Arginine [cytosol]
   Genes: SLC15A1 or SLC15A2 Closed in the default model.

3093. Transport of ThrtyrMet, Extracellular
   H+ [extracellular] + Threonyl-Tyrosyl-Methionine [extracellular] -> H+ [cytosol] + Threonyl-Tyrosyl-Methionine [cytosol]
   Genes: SLC15A1 or SLC15A2 Closed in the default model.

3094. Transport of TrpAlaPro, Extracellular
   H+ [extracellular] + Tryptophanyl-Alanyl-Proline [extracellular] -> H+ [cytosol] + Tryptophanyl-Alanyl-Proline [cytosol]
   Genes: SLC15A1 or SLC15A2 Closed in the default model.

3095. Transport of TrpArgAla, Extracellular
   H+ [extracellular] + Tryptophanyl-Arginyl-Alanine [extracellular] -> H+ [cytosol] + Tryptophanyl-Arginyl-Alanine [cytosol]
   Genes: SLC15A1 or SLC15A2 Closed in the default model.

3096. Transport of TrpAspAsp, Extracellular
   H+ [extracellular] + Tryptophanyl-Aspartyl-Aspartate [extracellular] -> H+ [cytosol] + Tryptophanyl-Aspartyl-Aspartate [cytosol]
   Genes: SLC15A1 or SLC15A2 Closed in the default model.

3097. Transport of TrpGlnGln, Extracellular
   H+ [extracellular] + Tryptophanyl-Glutaminyl-Glutamine [extracellular] -> H+ [cytosol] + Tryptophanyl-Glutaminyl-Glutamine [cytosol]
   Genes: SLC15A1 or SLC15A2 Closed in the default model.

3098. Transport of TrpGluGly, Extracellular
   H+ [extracellular] + Tryptophanyl-Glutamyl-Glycine [extracellular] -> H+ [cytosol] + Tryptophanyl-Glutamyl-Glycine [cytosol]
   Genes: SLC15A1 or SLC15A2 Closed in the default model.

3099. Transport of TrpGluLeu, Extracellular
   H+ [extracellular] + Tryptophanyl-Glutamyl-Leucine [extracellular] -> H+ [cytosol] + Tryptophanyl-Glutamyl-Leucine [cytosol]
   Genes: SLC15A1 or SLC15A2 Closed in the default model.

3100. Transport of TrpGluPro, Extracellular
   H+ [extracellular] + Tryptophanyl-Glutamyl-Proline [extracellular] -> H+ [cytosol] + Tryptophanyl-Glutamyl-Proline [cytosol]
   Genes: SLC15A1 or SLC15A2 Closed in the default model.

3101. Transport of TrpGlutyr, Extracellular
   H+ [extracellular] + Tryptophanyl-Glutamyl-Tyrosine [extracellular] -> H+ [cytosol] + Tryptophanyl-Glutamyl-Tyrosine [cytosol]
   Genes: SLC15A1 or SLC15A2 Closed in the default model.

3102. Transport of TrpGlyLeu, Extracellular
   H+ [extracellular] + Tryptophanyl-Glycyl-Leucine [extracellular] -> H+ [cytosol] + Tryptophanyl-Glycyl-Leucine [cytosol]
   Genes: SLC15A1 or SLC15A2 Closed in the default model.

3103. Transport of TrpGlyPhe, Extracellular
   H+ [extracellular] + Tryptophanyl-Glycyl-Phenylalanine [extracellular] -> H+ [cytosol] + Tryptophanyl-Glycyl-Phenylalanine [cytosol]
   Genes: SLC15A1 or SLC15A2 Closed in the default model.

3104. Transport of TrpGlyVal, Extracellular
   H+ [extracellular] + Tryptophanyl-Glycyl-Valine [extracellular] -> H+ [cytosol] + Tryptophanyl-Glycyl-Valine [cytosol]
   Genes: SLC15A1 or SLC15A2 Closed in the default model.

3105. Transport of TrpHisMet, Extracellular
   H+ [extracellular] + Tryptophanyl-Histidyl-Methionine [extracellular] -> H+ [cytosol] + Tryptophanyl-Histidyl-Methionine [cytosol]
   Genes: SLC15A1 or SLC15A2 Closed in the default model.

3106. Transport of TrpIleLys, Extracellular
   H+ [extracellular] + Tryptophanyl-Isoleucyl-Lysine [extracellular] -> H+ [cytosol] + Tryptophanyl-Isoleucyl-Lysine [cytosol]
   Genes: SLC15A1 or SLC15A2 Closed in the default model.

3107. Transport of TrpIleTrp, Extracellular
   H+ [extracellular] + Tryptophanyl-Isoleucyl-Tryptophan [extracellular] -> H+ [cytosol] + Tryptophanyl-Isoleucyl-Tryptophan [cytosol]
   Genes: SLC15A1 or SLC15A2 Closed in the default model.

3108. Transport of TrpLeuVal, Extracellular
   H+ [extracellular] + Tryptophanyl-Leucyl-Valine [extracellular] -> H+ [cytosol] + Tryptophanyl-Leucyl-Valine [cytosol]
   Genes: SLC15A1 or SLC15A2 Closed in the default model.

3109. Transport of TrpLys, Extracellular
   H+ [extracellular] + Tryptophanyl-Lysine [extracellular] -> H+ [cytosol] + Tryptophanyl-Lysine [cytosol]
   Genes: SLC15A1 or SLC15A2 Closed in the default model.

3110. Transport of TrpMetArg, Extracellular
   H+ [extracellular] + Tryptophanyl-Methionyl-Arginine [extracellular] -> H+ [cytosol] + Tryptophanyl-Methionyl-Arginine [cytosol]
   Genes: SLC15A1 or SLC15A2 Closed in the default model.

3111. Transport of TrpMetVal, Extracellular
   H+ [extracellular] + Tryptophanyl-Methionyl-Valine [extracellular] -> H+ [cytosol] + Tryptophanyl-Methionyl-Valine [cytosol]
   Genes: SLC15A1 or SLC15A2 Closed in the default model.

3112. Transport of TrpPhe, Extracellular
   H+ [extracellular] + Tryptophanyl-Phenylalanine [extracellular] -> H+ [cytosol] + Tryptophanyl-Phenylalanine [cytosol]
   Genes: SLC15A1 or SLC15A2 Closed in the default model.

3113. Transport of TrpProGly, Extracellular
   H+ [extracellular] + Tryptophanyl-Prolyl-Glycine [extracellular] -> H+ [cytosol] + Tryptophanyl-Prolyl-Glycine [cytosol]
   Genes: SLC15A1 or SLC15A2 Closed in the default model.

3114. Transport of TrpProLeu, Extracellular
   H+ [extracellular] + Tryptophanyl-Prolyl-Leucine [extracellular] -> H+ [cytosol] + Tryptophanyl-Prolyl-Leucine [cytosol]
   Genes: SLC15A1 or SLC15A2 Closed in the default model.

3115. Transport of TrpProVal, Extracellular
   H+ [extracellular] + Tryptophanyl-Prolyl-Valine [extracellular] -> H+ [cytosol] + Tryptophanyl-Prolyl-Valine [cytosol]
   Genes: SLC15A1 or SLC15A2 Closed in the default model.

3116. Transport of TrpSertyr, Extracellular
   H+ [extracellular] + Tryptophanyl-Seryl-Tyrosine [extracellular] -> H+ [cytosol] + Tryptophanyl-Seryl-Tyrosine [cytosol]
   Genes: SLC15A1 or SLC15A2 Closed in the default model.

3117. Transport of TrpThrGlu, Extracellular
   H+ [extracellular] + Tryptophanyl-Threonyl-Glutamate [extracellular] -> H+ [cytosol] + Tryptophanyl-Threonyl-Glutamate [cytosol]
   Genes: SLC15A1 or SLC15A2 Closed in the default model.

3118. Transport of TrpThrIle, Extracellular
   H+ [extracellular] + Tryptophanyl-Threonyl-Isoleucine [extracellular] -> H+ [cytosol] + Tryptophanyl-Threonyl-Isoleucine [cytosol]
   Genes: SLC15A1 or SLC15A2 Closed in the default model.

3119. Transport of TrpThrtyr, Extracellular
   H+ [extracellular] + Tryptophanyl-Threonyl-Tyrosine [extracellular] -> H+ [cytosol] + Tryptophanyl-Threonyl-Tyrosine [cytosol]
   Genes: SLC15A1 or SLC15A2 Closed in the default model.

3120. Transport of TrptyrGln, Extracellular
   H+ [extracellular] + Tryptophanyl-Tyrosyl-Glutamine [extracellular] -> H+ [cytosol] + Tryptophanyl-Tyrosyl-Glutamine [cytosol]
   Genes: SLC15A1 or SLC15A2 Closed in the default model.

3121. Transport of Trptyrtyr, Extracellular
   H+ [extracellular] + Tryptophanyl-Tyrosyl-Tyrosine [extracellular] -> H+ [cytosol] + Tryptophanyl-Tyrosyl-Tyrosine [cytosol]
   Genes: SLC15A1 or SLC15A2 Closed in the default model.

3122. Transport of TrpValAsp, Extracellular
   H+ [extracellular] + Tryptophanyl-Valyl-Aspartate [extracellular] -> H+ [cytosol] + Tryptophanyl-Valyl-Aspartate [cytosol]
   Genes: SLC15A1 or SLC15A2 Closed in the default model.

3123. Transport of TyrAla, Extracellular
   H+ [extracellular] + Tyrosyl-Alanine [extracellular] -> H+ [cytosol] + Tyrosyl-Alanine [cytosol]
   Genes: SLC15A1 or SLC15A2 Closed in the default model.

3124. Transport of TyrAlaPhe, Extracellular
   H+ [extracellular] + Tyrosyl-Alaninyl-Phenylalanine [extracellular] -> H+ [cytosol] + Tyrosyl-Alaninyl-Phenylalanine [cytosol]
   Genes: SLC15A1 or SLC15A2 Closed in the default model.

3125. Transport of TyrArgGlu, Extracellular
   H+ [extracellular] + Tyrosyl-Arginyl-Glutamate [extracellular] -> H+ [cytosol] + Tyrosyl-Arginyl-Glutamate [cytosol]
   Genes: SLC15A1 or SLC15A2 Closed in the default model.

3126. Transport of TyrArgSer, Extracellular
   H+ [extracellular] + Tyrosyl-Arginyl-Serine [extracellular] -> H+ [cytosol] + Tyrosyl-Arginyl-Serine [cytosol]
   Genes: SLC15A1 or SLC15A2 Closed in the default model.

3127. Transport of TyrAspArg, Extracellular
   H+ [extracellular] + Tyrosyl-Aspartyl-Arginine [extracellular] -> H+ [cytosol] + Tyrosyl-Aspartyl-Arginine [cytosol]
   Genes: SLC15A1 or SLC15A2 Closed in the default model.

3128. Transport of TyrCysGly, Extracellular
   H+ [extracellular] + Tyrosyl-Cysteinyl-Glycine [extracellular] -> H+ [cytosol] + Tyrosyl-Cysteinyl-Glycine [cytosol]
   Genes: SLC15A1 or SLC15A2 Closed in the default model.

3129. Transport of TyrCysThr, Extracellular
   H+ [extracellular] + Tyrosyl-Cysteinyl-Threonine [extracellular] -> H+ [cytosol] + Tyrosyl-Cysteinyl-Threonine [cytosol]
   Genes: SLC15A1 or SLC15A2 Closed in the default model.

3130. Transport of TyrGlu, Extracellular
   H+ [extracellular] + Tyrosyl-Glutamate [extracellular] -> H+ [cytosol] + Tyrosyl-Glutamate [cytosol]
   Genes: SLC15A1 or SLC15A2 Closed in the default model.

3131. Transport of TyrLeuArg, Extracellular
   H+ [extracellular] + Tyrosyl-Leucyl-Arginine [extracellular] -> H+ [cytosol] + Tyrosyl-Leucyl-Arginine [cytosol]
   Genes: SLC15A1 or SLC15A2 Closed in the default model.

3132. Transport of TyrPhetyr, Extracellular
   H+ [extracellular] + Tyrosyl-Phenylalanyl-Tyrosine [extracellular] -> H+ [cytosol] + Tyrosyl-Phenylalanyl-Tyrosine [cytosol]
   Genes: SLC15A1 or SLC15A2 Closed in the default model.

3133. Transport of TyrThr, Extracellular
   H+ [extracellular] + Tyrosyl-Threonine [extracellular] -> H+ [cytosol] + Tyrosyl-Threonine [cytosol]
   Genes: SLC15A1 or SLC15A2 Closed in the default model.

3134. Transport of TyrTrpPhe, Extracellular
   H+ [extracellular] + Tyrosyl-Tryptophanyl-Phenylalanine [extracellular] -> H+ [cytosol] + Tyrosyl-Tryptophanyl-Phenylalanine [cytosol]
   Genes: SLC15A1 or SLC15A2 Closed in the default model.

3135. Transport of Tyrtyr, Extracellular
   H+ [extracellular] + Tyrosyl-Tyrosine [extracellular] -> H+ [cytosol] + Tyrosyl-Tyrosine [cytosol]
   Genes: SLC15A1 or SLC15A2 Closed in the default model.

3136. Transport of TyrValMet, Extracellular
   H+ [extracellular] + Tyrosyl-Valyl-Methionine [extracellular] -> H+ [cytosol] + Tyrosyl-Valyl-Methionine [cytosol]
   Genes: SLC15A1 or SLC15A2 Closed in the default model.

3137. Transport of ValArgGly, Extracellular
   H+ [extracellular] + Valyl-Arginyl-Glycine [extracellular] -> H+ [cytosol] + Valyl-Arginyl-Glycine [cytosol]
   Genes: SLC15A1 or SLC15A2 Closed in the default model.

3138. Transport of ValHisAsn, Extracellular
   H+ [extracellular] + Valyl-Histidyl-Asparagine [extracellular] -> H+ [cytosol] + Valyl-Histidyl-Asparagine [cytosol]
   Genes: SLC15A1 or SLC15A2 Closed in the default model.

3139. Transport of ValLeuPhe, Extracellular
   H+ [extracellular] + Valyl-Leucyl-Phenylalanine [extracellular] -> H+ [cytosol] + Valyl-Leucyl-Phenylalanine [cytosol]
   Genes: SLC15A1 or SLC15A2 Closed in the default model.

3140. Transport of ValLystyr, Extracellular
   H+ [extracellular] + Valyl-Lysyl-Tyrosine [extracellular] -> H+ [cytosol] + Valyl-Lysyl-Tyrosine [cytosol]
   Genes: SLC15A1 or SLC15A2 Closed in the default model.

3141. Transport of ValPheArg, Extracellular
   H+ [extracellular] + Valyl-Phenylalanyl-Arginine [extracellular] -> H+ [cytosol] + Valyl-Phenylalanyl-Arginine [cytosol]
   Genes: SLC15A1 or SLC15A2 Closed in the default model.

3142. Transport of ValProTrp, Extracellular
   H+ [extracellular] + Valyl-Prolyl-Tryptophan [extracellular] -> H+ [cytosol] + Valyl-Prolyl-Tryptophan [cytosol]
   Genes: SLC15A1 or SLC15A2 Closed in the default model.

3143. Transport of ValSerArg, Extracellular
   H+ [extracellular] + Valyl-Seryl-Arginine [extracellular] -> H+ [cytosol] + Valyl-Seryl-Arginine [cytosol]
   Genes: SLC15A1 or SLC15A2 Closed in the default model.

3144. Transport of ValTrpPhe, Extracellular
   H+ [extracellular] + Valyl-Tryptophanyl-Phenylalanine [extracellular] -> H+ [cytosol] + Valyl-Tryptophanyl-Phenylalanine [cytosol]
   Genes: SLC15A1 or SLC15A2 Closed in the default model.

3145. Transport of ValTrpVal, Extracellular
   H+ [extracellular] + Valyl-Tryptophanyl-Valine [extracellular] -> H+ [cytosol] + Valyl-Tryptophanyl-Valine [cytosol]
   Genes: SLC15A1 or SLC15A2 Closed in the default model.

3146. Transport of ValVal, Extracellular
   H+ [extracellular] + Valyl-Valine [extracellular] -> H+ [cytosol] + Valyl-Valine [cytosol]
   Genes: SLC15A1 or SLC15A2 Closed in the default model.

3147. Transport of TrpGlyAsp, Extracellular
   H+ [extracellular] + Tryptophanyl-Glycyl-Aspartate [extracellular] -> H+ [cytosol] + Tryptophanyl-Glycyl-Aspartate [cytosol]
   Genes: SLC15A1 or SLC15A2 Closed in the default model.

3148. Transport of 1-Gamma-Linolenoyl-Cholesterol, Cholesterol-Ester (18:3, Delta 6, 9, 12)
   1-Gamma-Linolenoyl-Cholesterol, Cholesterol-Ester (18:3, Delta 6, 9, 12) [extracellular] -> 1-Gamma-Linolenoyl-Cholesterol, Cholesterol-Ester (18:3, Delta 6, 9, 12) [cytosol] Closed in the default model.

3149. Intracellular Transport of 1-Gamma-Linolenoyl-Cholesterol, Cholesterol-Ester (18:3, Delta 6, 9, 12)
   1-Gamma-Linolenoyl-Cholesterol, Cholesterol-Ester (18:3, Delta 6, 9, 12) [cytosol] -> 1-Gamma-Linolenoyl-Cholesterol, Cholesterol-Ester (18:3, Delta 6, 9, 12) [lysosome] Closed in the default model.

3150. Transport of 1-Gamma-Linolenoyl-Cholesterol, Cholesterol-Ester (18:2, Delta 9, 12)
   1-Linoleoyl-Cholesterol, Cholesterol-Ester (18:2, Delta 9, 12) [extracellular] -> 1-Linoleoyl-Cholesterol, Cholesterol-Ester (18:2, Delta 9, 12) [cytosol] Closed in the default model.

3151. Intracellular Transport of 1-Linoleoyl-Cholesterol, Cholesterol-Ester (18:2, Delta 9, 12)
   1-Linoleoyl-Cholesterol, Cholesterol-Ester (18:2, Delta 9, 12) [cytosol] -> 1-Linoleoyl-Cholesterol, Cholesterol-Ester (18:2, Delta 9, 12) [lysosome] Closed in the default model.

3152. Transport of 1-Vaccenoyl-Cholesterol, Cholesterol-Ester (18:1, Delta 11)
   1-Vaccenoyl-Cholesterol, Cholesterol-Ester (18:1, Delta 11) [extracellular] -> 1-Vaccenoyl-Cholesterol, Cholesterol-Ester (18:1, Delta 11) [cytosol] Closed in the default model.

3153. Intracellular Transport of 1-Vaccenoyl-Cholesterol, Cholesterol-Ester (18:1, Delta 11)
   1-Vaccenoyl-Cholesterol, Cholesterol-Ester (18:1, Delta 11) [cytosol] -> 1-Vaccenoyl-Cholesterol, Cholesterol-Ester (18:1, Delta 11) [lysosome] Closed in the default model.

3154. Transport of 1-Timnodnoyl-Cholesterol, Cholesterol-Ester (20:5, Delta 5, 8, 11, 14, 17)
   1-Timnodnoyl-Cholesterol, Cholesterol-Ester (20:5, Delta 5,8,11,14,17) [extracellular] -> 1-Timnodnoyl-Cholesterol, Cholesterol-Ester (20:5, Delta 5,8,11,14,17) [cytosol] Closed in the default model.

3155. Intracellular Transport of 1-Timnodnoyl-Cholesterol, Cholesterol-Ester (20:5, Delta 5, 8, 11, 14, 17)
   1-Timnodnoyl-Cholesterol, Cholesterol-Ester (20:5, Delta 5,8,11,14,17) [cytosol] -> 1-Timnodnoyl-Cholesterol, Cholesterol-Ester (20:5, Delta 5,8,11,14,17) [lysosome] Closed in the default model.

3156. Transport of Cholesteryl Arachidonate, Cholesterol-Ester (20:4, Delta 5, 8, 11, 14)
   Cholesteryl Arachidonate, Cholesterol-Ester (20:4, Delta 5,8,11,14) [extracellular] -> Cholesteryl Arachidonate, Cholesterol-Ester (20:4, Delta 5,8,11,14) [cytosol] Closed in the default model.

3157. Intracellular Transport of Cholesteryl Arachidonate, Cholesterol-Ester (20:4, Delta 5, 8, 11, 14)
   Cholesteryl Arachidonate, Cholesterol-Ester (20:4, Delta 5,8,11,14) [cytosol] -> Cholesteryl Arachidonate, Cholesterol-Ester (20:4, Delta 5,8,11,14) [lysosome] Closed in the default model.

3158. Transport of Cholesteryl Docosahexanoate, Cholesterol-Ester (22:6, Delta 4, 7, 10, 13, 16, 19)
   Cholesteryl Docosahexanoate, Cholesterol-Ester (22:6, Delta 4,7,10,13,16,19) [extracellular] -> Cholesteryl Docosahexanoate, Cholesterol-Ester (22:6, Delta 4,7,10,13,16,19) [cytosol] Closed in the default model.

3159. Intracellular Transport of Cholesteryl Docosahexanoate, Cholesterol-Ester (22:6, Delta 4, 7, 10, 13, 16, 19)
   Cholesteryl Docosahexanoate, Cholesterol-Ester (22:6, Delta 4,7,10,13,16,19) [cytosol] -> Cholesteryl Docosahexanoate, Cholesterol-Ester (22:6, Delta 4,7,10,13,16,19) [lysosome] Closed in the default model.

3160. Transport of 3-Hydroxy Butyryl Carnitine
   3-Hydroxy Butyryl Carnitine [extracellular] -> 3-Hydroxy Butyryl Carnitine [cytosol] Closed in the default model.

3161. Transport of 3-Hydroxydodecanoylcarnitine
   3-Hydroxydodecanoylcarnitine [extracellular] <-> 3-Hydroxydodecanoylcarnitine [cytosol]

3162. Transport of 3-Hydroxydecanoylcarnitine
   3-Hydroxydecanoylcarnitine [extracellular] <-> 3-Hydroxydecanoylcarnitine [cytosol]

3163. Transport of 3-Hydroxyhexadecenoylcarnitine
   3-Hydroxyhexadecenoylcarnitine [extracellular] <-> 3-Hydroxyhexadecenoylcarnitine [cytosol]

3164. Transport of 3-Hydroxyhexadecanoylcarnitine
   3-Hydroxyhexadecanoylcarnitine [extracellular] <-> 3-Hydroxyhexadecanoylcarnitine [cytosol]

3165. Transport of 3-Hydroxy-Isovaleryl Carnitine
   3-Hydroxy-Isovaleryl Carnitine [extracellular] <-> 3-Hydroxy-Isovaleryl Carnitine [cytosol]

3166. Transport of 3-Hydroxyoctadecadienoylcarnitine
   3-Hydroxyoctadecadienoylcarnitine [extracellular] <-> 3-Hydroxyoctadecadienoylcarnitine [cytosol]

3167. Transport of 3-Hydroxyoctadecanoyl Carnitine
   3-Hydroxyoctadecanoyl Carnitine [extracellular] <-> 3-Hydroxyoctadecanoyl Carnitine [cytosol]

3168. Transport of 3-Hydroxy-Octadecenoyl Carnitine
   3-Hydroxy-Octadecenoyl Carnitine [extracellular] -> 3-Hydroxy-Octadecenoyl Carnitine [cytosol] Closed in the default model.

3169. Transport of 3-Hydroxy-Tetradecanoyl Carnitine
   3-Hydroxy-Tetradecanoyl Carnitine [extracellular] <-> 3-Hydroxy-Tetradecanoyl Carnitine [cytosol]

3170. Transport of 3-Hydroxy Tetradecenoyl-7-Carnitine
   3-Hydroxy Tetradecenoyl-7-Carnitine [extracellular] <-> 3-Hydroxy Tetradecenoyl-7-Carnitine [cytosol]

3171. Transport of 3-Hydroxy Trans7, 10-Hexadecadienoyl Carnitine
   3-Hydroxy Trans7,10-Hexadecadienoyl Carnitine [extracellular] <-> 3-Hydroxy Trans7,10-Hexadecadienoyl Carnitine [cytosol]

3172. Transport of 3-Hydroxy Trans5, 8Tetradecadienoyl Carnitine
   3-Hydroxy Trans5,8Tetradecadienoyl Carnitine [extracellular] <-> 3-Hydroxy Trans5,8Tetradecadienoyl Carnitine [cytosol]

3173. Transport of Decenoyl Carnitine
   Decenoyl Carnitine [extracellular] -> Decenoyl Carnitine [cytosol] Closed in the default model.

3174. Transport of Decanoyl Carnitine
   Decanoyl Carnitine [extracellular] <-> Decanoyl Carnitine [cytosol]

3175. Transport of Sebacoyl Carnitine
   Sebacoyl Carnitine [extracellular] -> Sebacoyl Carnitine [cytosol] Closed in the default model.

3176. Transport of Dodecanedioyl Carnitine
   Dodecanedioyl Carnitine [extracellular] <-> Dodecanedioyl Carnitine [cytosol]

3177. Transport of Hexadecanedioic Acid Mono-L-Carnitine Ester
   Hexadecanedioic Acid Mono-L-Carnitine Ester [extracellular] <-> Hexadecanedioic Acid Mono-L-Carnitine Ester [cytosol]